iPfal17 (maureencarey/paradigm): Lipids PhosphatidyletanolaminePhosphatidylserineMetabolism
Organism: an organism or community that the file does not name
145 reactions and 34 genes.

1. glycerol-3-phosphate O-acyltransferase, EC 2.3.1.15
   Dodecanoyl ACP n C120ACP + Glycerol 3 phosphate → 1 dodecanoyl sn glycerol 3 phosphate + acyl carrier protein  (apicoplast)
   Genes: (PF13_0100) or (PFL0620c)

2. 1-acylglycerol-3-phosphate O-acyltransferase, EC 2.3.1.51
   1 dodecanoyl sn glycerol 3 phosphate + Dodecanoyl ACP n C120ACP → acyl carrier protein + 1 2 didodecanoyl sn glycerol 3 phosphate  (apicoplast)
   Genes: PF14_0421

3. glycerol-3-phosphate O-acyltransferase, EC 2.3.1.15
   Glycerol 3 phosphate + Myristoyl ACP n C140ACP → 1 tetradecanoyl sn glycerol 3 phosphate + acyl carrier protein  (apicoplast)
   Genes: (PF13_0100) or (PFL0620c)

4. 1-acylglycerol-3-phosphate O-acyltransferase, EC 2.3.1.51
   1 tetradecanoyl sn glycerol 3 phosphate + Myristoyl ACP n C140ACP → acyl carrier protein + 1 2 ditetradecanoyl sn glycerol 3 phosphate  (apicoplast)
   Genes: PF14_0421

5. glycerol-3-phosphate O-acyltransferase, EC 2.3.1.15
   Glycerol 3 phosphate + cis tetradec 7 enoyl acyl carrier protein n C141 → 1 tetradec 7 enoyl sn glycerol 3 phosphate + acyl carrier protein  (apicoplast)
   Genes: (PF13_0100) or (PFL0620c)

6. 1-acylglycerol-3-phosphate O-acyltransferase, EC 2.3.1.51
   1 tetradec 7 enoyl sn glycerol 3 phosphate + cis tetradec 7 enoyl acyl carrier protein n C141 → acyl carrier protein + 1 2 ditetradec 7 enoyl sn glycerol 3 phosphate  (apicoplast)
   Genes: PF14_0421

7. glycerol-3-phosphate O-acyltransferase, EC 2.3.1.15
   Glycerol 3 phosphate + Palmitoyl ACP n C160ACP → 1 hexadecanoyl sn glycerol 3 phosphate + acyl carrier protein  (apicoplast)
   Genes: (PF13_0100) or (PFL0620c)

8. 1-acylglycerol-3-phosphate O-acyltransferase, EC 2.3.1.51
   1 hexadecanoyl sn glycerol 3 phosphate + Palmitoyl ACP n C160ACP → acyl carrier protein + 1 2 dihexadecanoyl sn glycerol 3 phosphate  (apicoplast)
   Genes: PF14_0421

9. glycerol-3-phosphate O-acyltransferase, EC 2.3.1.15
   Glycerol 3 phosphate + cis hexadec 9 enoyl acyl carrier protein n C161 → 1 hexadec 9 enoyl sn glycerol 3 phosphate + acyl carrier protein  (apicoplast)
   Genes: (PF13_0100) or (PFL0620c)

10. 1-acylglycerol-3-phosphate O-acyltransferase, EC 2.3.1.51
   1 hexadec 9 enoyl sn glycerol 3 phosphate + cis hexadec 9 enoyl acyl carrier protein n C161 → acyl carrier protein + 1 2 dihexadec 9 enoyl sn glycerol 3 phosphate  (apicoplast)
   Genes: PF14_0421

11. glycerol-3-phosphate O-acyltransferase, EC 2.3.1.15
   Glycerol 3 phosphate + Octadecanoyl ACP n C180ACP → 1 octadecanoyl sn glycerol 3 phosphate + acyl carrier protein  (apicoplast)
   Genes: (PF13_0100) or (PFL0620c)

12. 1-acylglycerol-3-phosphate O-acyltransferase, EC 2.3.1.51
   1 octadecanoyl sn glycerol 3 phosphate + Octadecanoyl ACP n C180ACP → acyl carrier protein + 1 2 dioctadecanoyl sn glycerol 3 phosphate  (apicoplast)
   Genes: PF14_0421

13. glycerol-3-phosphate O-acyltransferase, EC 2.3.1.15
   Glycerol 3 phosphate + cis octadec 11 enoyl acyl carrier protein n C181 → 1 octadec 11 enoyl sn glycerol 3 phosphate + acyl carrier protein  (apicoplast)
   Genes: (PF13_0100) or (PFL0620c)

14. 1-acylglycerol-3-phosphate O-acyltransferase, EC 2.3.1.51
   1 octadec 11 enoyl sn glycerol 3 phosphate + cis octadec 11 enoyl acyl carrier protein n C181 → acyl carrier protein + 1 2 dioctadec 11 enoyl sn glycerol 3 phosphate  (apicoplast)
   Genes: PF14_0421

15. diacylglycerol kinase, EC 2.7.1.107
   1 2 Diacyl sn glycerol didodecanoyl n C120 + ATP → ADP + H + 1 2 didodecanoyl sn glycerol 3 phosphate  (cytoplasm)
   Genes: (PF14_0681) or (PFI1485c)

16. phosphatidate cytidylyltransferase, EC 2.7.7.41
   CTP + H + 1 2 didodecanoyl sn glycerol 3 phosphate → CDP 1 2 didodecanoylglycerol + Diphosphate  (cytoplasm)
   Genes: PF14_0097

17. CDP-diacylglycerol-serine O-phosphatidyltransferase, EC 2.7.8.8
   CDP 1 2 didodecanoylglycerol + L_Serine → CMP + H + phosphatidylserine didodecanoyl n C120  (cytoplasm)
   Genes: MAL13P1_335

18. Phosphatidylserine decarboxylase, EC 4.1.1.65
   H + phosphatidylserine didodecanoyl n C120 → CO2 + phosphatidylethanolamine didodecanoyl n C120  (cytoplasm)
   Genes: PFI1370c

19. phospholipase A2, EC 3.1.1.4
   H2O + phosphatidylethanolamine didodecanoyl n C120 → 1 Acyl sn glycero 3 phosphoethanolamine n C120 + Dodecanoate n C120 + H  (cytoplasm)
   Genes: PFB0410c

20. lysophospholipase, EC 3.1.1.5
   1 Acyl sn glycero 3 phosphoethanolamine n C120 + H2O → Dodecanoate n C120 + sn Glycero 3 phosphoethanolamine + H  (cytoplasm)
   Genes: (PF07_0005) or (PF07_0040) or (PF10_0379) or (PF14_0017) or (PF14_0737) or (PF14_0738)

21. Glycerophosphodiester phosphodiesterase (Glycerophosphoethanolamine), EC 3.1.4.46
   sn Glycero 3 phosphoethanolamine + H2O → Ethanolamine + Glycerol 3 phosphate + H  (cytoplasm)
   Genes: PF14_0060

22. ethanolamine kinase, EC 2.7.1.82
   ATP + Ethanolamine → ADP + Ethanolamine_phosphate + H  (cytoplasm)
   Genes: PF11_0257

23. ethanolamine-phosphate cytidylyltransferase, EC 2.7.7.14
   CTP + Ethanolamine_phosphate + H → CDPethanolamine + Diphosphate  (cytoplasm)
   Genes: PF13_0253

24. ethanolaminephosphotransferase, EC 2.7.8.1
   CDPethanolamine + 0.01 diacylglycerol ⇌ CMP + H + 0.01 phosphatidylethanolamine  (cytoplasm)
   Genes: PFF1375c

25. CDP-diacylglycerol-glycerol-3-phosphate 3-phosphatidyltransferase, EC 2.7.8.5
   CDP 1 2 didodecanoylglycerol + Glycerol 3 phosphate → CMP + H + Phosphatidylglycerophosphate didodecanoyl n C120  (cytoplasm)
   Genes: MAL8P1_58

26. CDP-diacylglycerol-glycerol-3-phosphate 3-phosphatidyltransferase, EC 2.7.8.5
   CDP 1 2 ditetradecanoylglycerol + Glycerol 3 phosphate → CMP + H + Phosphatidylglycerophosphate ditetradecanoyl n C140  (cytoplasm)
   Genes: MAL8P1_58

27. CDP-diacylglycerol-glycerol-3-phosphate 3-phosphatidyltransferase, EC 2.7.8.5
   CDP 1 2 ditetradec 7 enoylglycerol + Glycerol 3 phosphate → CMP + H + Phosphatidylglycerophosphate ditetradec 7 enoyl n C141  (cytoplasm)
   Genes: MAL8P1_58

28. CDP-diacylglycerol-glycerol-3-phosphate 3-phosphatidyltransferase, EC 2.7.8.5
   CDP 1 2 dihexadecanoylglycerol + Glycerol 3 phosphate → CMP + H + Phosphatidylglycerophosphate dihexadecanoyl n C160  (cytoplasm)
   Genes: MAL8P1_58

29. CDP-diacylglycerol-glycerol-3-phosphate 3-phosphatidyltransferase, EC 2.7.8.5
   CDP 1 2 dihexadec 9 enoylglycerol + Glycerol 3 phosphate → CMP + H + Phosphatidylglycerophosphate dihexadec 9 enoyl n C161  (cytoplasm)
   Genes: MAL8P1_58

30. CDP-diacylglycerol-glycerol-3-phosphate 3-phosphatidyltransferase, EC 2.7.8.5
   CDP 1 2 dioctadecanoylglycerol + Glycerol 3 phosphate → CMP + H + Phosphatidylglycerophosphate dioctadecanoyl n C180  (cytoplasm)
   Genes: MAL8P1_58

31. CDP-diacylglycerol-glycerol-3-phosphate 3-phosphatidyltransferase, EC 2.7.8.5
   CDP 1 2 dioctadec 11 enoylglycerol + Glycerol 3 phosphate → CMP + H + Phosphatidylglycerophosphate dioctadec 11 enoyl n C181  (cytoplasm)
   Genes: MAL8P1_58

32. phospholipase A2, EC 3.1.1.4
   H2O + 1 2 didodecanoyl sn glycerol 3 phosphate → 1 dodecanoyl sn glycerol 3 phosphate + Dodecanoate n C120 + H  (cytoplasm)
   Genes: PFB0410c

33. lysophospholipase, EC 3.1.1.5
   1 dodecanoyl sn glycerol 3 phosphate + H2O → Dodecanoate n C120 + Glycerol 3 phosphate + H  (cytoplasm)
   Genes: (PF07_0005) or (PF07_0040) or (PF10_0379) or (PF14_0017) or (PF14_0737) or (PF14_0738)

34. diacylglycerol kinase, EC 2.7.1.107
   1 2 Diacyl sn glycerol ditetradecanoyl n C140 + ATP → ADP + H + 1 2 ditetradecanoyl sn glycerol 3 phosphate  (cytoplasm)
   Genes: (PF14_0681) or (PFI1485c)

35. phosphatidate cytidylyltransferase, EC 2.7.7.41
   CTP + H + 1 2 ditetradecanoyl sn glycerol 3 phosphate → CDP 1 2 ditetradecanoylglycerol + Diphosphate  (cytoplasm)
   Genes: PF14_0097

36. CDP-diacylglycerol-serine O-phosphatidyltransferase, EC 2.7.8.8
   CDP 1 2 ditetradecanoylglycerol + L_Serine → CMP + H + phosphatidylserine ditetradecanoyl n C140  (cytoplasm)
   Genes: MAL13P1_335

37. Phosphatidylserine decarboxylase, EC 4.1.1.65
   H + phosphatidylserine ditetradecanoyl n C140 → CO2 + phosphatidylethanolamine ditetradecanoyl n C140  (cytoplasm)
   Genes: PFI1370c

38. phospholipase A2, EC 3.1.1.4
   H2O + phosphatidylethanolamine ditetradecanoyl n C140 → 1 Acyl sn glycero 3 phosphoethanolamine n C140 + H + tetradecanoate n C140  (cytoplasm)
   Genes: PFB0410c

39. lysophospholipase, EC 3.1.1.5
   1 Acyl sn glycero 3 phosphoethanolamine n C140 + H2O → sn Glycero 3 phosphoethanolamine + H + tetradecanoate n C140  (cytoplasm)
   Genes: (PF07_0005) or (PF07_0040) or (PF10_0379) or (PF14_0017) or (PF14_0737) or (PF14_0738)

40. phospholipase A2, EC 3.1.1.4
   H2O + 1 2 ditetradecanoyl sn glycerol 3 phosphate → 1 tetradecanoyl sn glycerol 3 phosphate + H + tetradecanoate n C140  (cytoplasm)
   Genes: PFB0410c

41. lysophospholipase, EC 3.1.1.5
   1 tetradecanoyl sn glycerol 3 phosphate + H2O → Glycerol 3 phosphate + H + tetradecanoate n C140  (cytoplasm)
   Genes: (PF07_0005) or (PF07_0040) or (PF10_0379) or (PF14_0017) or (PF14_0737) or (PF14_0738)

42. diacylglycerol kinase, EC 2.7.1.107
   1 2 Diacyl sn glycerol ditetradec 7 enoyl n C141 + ATP → ADP + H + 1 2 ditetradec 7 enoyl sn glycerol 3 phosphate  (cytoplasm)
   Genes: (PF14_0681) or (PFI1485c)

43. phosphatidate cytidylyltransferase, EC 2.7.7.41
   CTP + H + 1 2 ditetradec 7 enoyl sn glycerol 3 phosphate → CDP 1 2 ditetradec 7 enoylglycerol + Diphosphate  (cytoplasm)
   Genes: PF14_0097

44. CDP-diacylglycerol-serine O-phosphatidyltransferase, EC 2.7.8.8
   CDP 1 2 ditetradec 7 enoylglycerol + L_Serine → CMP + H + phosphatidylserine ditetradec 7 enoyl n C141  (cytoplasm)
   Genes: MAL13P1_335

45. Phosphatidylserine decarboxylase, EC 4.1.1.65
   H + phosphatidylserine ditetradec 7 enoyl n C141 → CO2 + phosphatidylethanolamine ditetradec 7 enoyl n C141  (cytoplasm)
   Genes: PFI1370c

46. phospholipase A2, EC 3.1.1.4
   H2O + phosphatidylethanolamine ditetradec 7 enoyl n C141 → 1 Acyl sn glycero 3 phosphoethanolamine n C141 + H + tetradecenoate n C141  (cytoplasm)
   Genes: PFB0410c

47. lysophospholipase, EC 3.1.1.5
   1 Acyl sn glycero 3 phosphoethanolamine n C141 + H2O → sn Glycero 3 phosphoethanolamine + H + tetradecenoate n C141  (cytoplasm)
   Genes: (PF07_0005) or (PF07_0040) or (PF10_0379) or (PF14_0017) or (PF14_0737) or (PF14_0738)

48. phospholipase A2, EC 3.1.1.4
   H2O + 1 2 ditetradec 7 enoyl sn glycerol 3 phosphate → 1 tetradec 7 enoyl sn glycerol 3 phosphate + H + tetradecenoate n C141  (cytoplasm)
   Genes: PFB0410c

49. lysophospholipase, EC 3.1.1.5
   1 tetradec 7 enoyl sn glycerol 3 phosphate + H2O → Glycerol 3 phosphate + H + tetradecenoate n C141  (cytoplasm)
   Genes: (PF07_0005) or (PF07_0040) or (PF10_0379) or (PF14_0017) or (PF14_0737) or (PF14_0738)

50. diacylglycerol kinase, EC 2.7.1.107
   1 2 Diacyl sn glycerol dihexadecanoyl n C160 + ATP → ADP + H + 1 2 dihexadecanoyl sn glycerol 3 phosphate  (cytoplasm)
   Genes: (PF14_0681) or (PFI1485c)

51. phosphatidate cytidylyltransferase, EC 2.7.7.41
   CTP + H + 1 2 dihexadecanoyl sn glycerol 3 phosphate → CDP 1 2 dihexadecanoylglycerol + Diphosphate  (cytoplasm)
   Genes: PF14_0097

52. CDP-diacylglycerol-serine O-phosphatidyltransferase, EC 2.7.8.8
   CDP 1 2 dihexadecanoylglycerol + L_Serine → CMP + H + phosphatidylserine dihexadecanoyl n C160  (cytoplasm)
   Genes: MAL13P1_335

53. Phosphatidylserine decarboxylase, EC 4.1.1.65
   H + phosphatidylserine dihexadecanoyl n C160 → CO2 + phosphatidylethanolamine dihexadecanoyl n C160  (cytoplasm)
   Genes: PFI1370c

54. phospholipase A2, EC 3.1.1.4
   H2O + phosphatidylethanolamine dihexadecanoyl n C160 → 1 Acyl sn glycero 3 phosphoethanolamine n C160 + H + Hexadecanoate n C160  (cytoplasm)
   Genes: PFB0410c

55. lysophospholipase, EC 3.1.1.5
   1 Acyl sn glycero 3 phosphoethanolamine n C160 + H2O → sn Glycero 3 phosphoethanolamine + H + Hexadecanoate n C160  (cytoplasm)
   Genes: (PF07_0005) or (PF07_0040) or (PF10_0379) or (PF14_0017) or (PF14_0737) or (PF14_0738)

56. phospholipase A2, EC 3.1.1.4
   H2O + 1 2 dihexadecanoyl sn glycerol 3 phosphate → 1 hexadecanoyl sn glycerol 3 phosphate + H + Hexadecanoate n C160  (cytoplasm)
   Genes: PFB0410c

57. lysophospholipase, EC 3.1.1.5
   1 hexadecanoyl sn glycerol 3 phosphate + H2O → Glycerol 3 phosphate + H + Hexadecanoate n C160  (cytoplasm)
   Genes: (PF07_0005) or (PF07_0040) or (PF10_0379) or (PF14_0017) or (PF14_0737) or (PF14_0738)

58. diacylglycerol kinase, EC 2.7.1.107
   1 2 Diacyl sn glycerol dihexadec 9 enoyl n C161 + ATP → ADP + H + 1 2 dihexadec 9 enoyl sn glycerol 3 phosphate  (cytoplasm)
   Genes: (PF14_0681) or (PFI1485c)

59. phosphatidate cytidylyltransferase, EC 2.7.7.41
   CTP + H + 1 2 dihexadec 9 enoyl sn glycerol 3 phosphate → CDP 1 2 dihexadec 9 enoylglycerol + Diphosphate  (cytoplasm)
   Genes: PF14_0097

60. CDP-diacylglycerol-serine O-phosphatidyltransferase, EC 2.7.8.8
   CDP 1 2 dihexadec 9 enoylglycerol + L_Serine → CMP + H + phosphatidylserine dihexadec 9 enoyl n C161  (cytoplasm)
   Genes: MAL13P1_335

61. Phosphatidylserine decarboxylase, EC 4.1.1.65
   H + phosphatidylserine dihexadec 9 enoyl n C161 → CO2 + phosphatidylethanolamine dihexadec 9enoyl n C161  (cytoplasm)
   Genes: PFI1370c

62. phospholipase A2, EC 3.1.1.4
   H2O + phosphatidylethanolamine dihexadec 9enoyl n C161 → 1 Acyl sn glycero 3 phosphoethanolamine n C161 + H + Hexadecenoate n C161  (cytoplasm)
   Genes: PFB0410c

63. lysophospholipase, EC 3.1.1.5
   1 Acyl sn glycero 3 phosphoethanolamine n C161 + H2O → sn Glycero 3 phosphoethanolamine + H + Hexadecenoate n C161  (cytoplasm)
   Genes: (PF07_0005) or (PF07_0040) or (PF10_0379) or (PF14_0017) or (PF14_0737) or (PF14_0738)

64. phospholipase A2, EC 3.1.1.4
   H2O + 1 2 dihexadec 9 enoyl sn glycerol 3 phosphate → 1 hexadec 9 enoyl sn glycerol 3 phosphate + H + Hexadecenoate n C161  (cytoplasm)
   Genes: PFB0410c

65. lysophospholipase, EC 3.1.1.5
   1 hexadec 9 enoyl sn glycerol 3 phosphate + H2O → Glycerol 3 phosphate + H + Hexadecenoate n C161  (cytoplasm)
   Genes: (PF07_0005) or (PF07_0040) or (PF10_0379) or (PF14_0017) or (PF14_0737) or (PF14_0738)

66. diacylglycerol kinase, EC 2.7.1.107
   1 2 Diacyl sn glycerol dioctadecanoyl n C180 + ATP → ADP + H + 1 2 dioctadecanoyl sn glycerol 3 phosphate  (cytoplasm)
   Genes: (PF14_0681) or (PFI1485c)

67. phosphatidate cytidylyltransferase, EC 2.7.7.41
   CTP + H + 1 2 dioctadecanoyl sn glycerol 3 phosphate → CDP 1 2 dioctadecanoylglycerol + Diphosphate  (cytoplasm)
   Genes: PF14_0097

68. CDP-diacylglycerol-serine O-phosphatidyltransferase, EC 2.7.8.8
   CDP 1 2 dioctadecanoylglycerol + L_Serine → CMP + H + phosphatidylserine dioctadecanoyl n C180  (cytoplasm)
   Genes: MAL13P1_335

69. Phosphatidylserine decarboxylase, EC 4.1.1.65
   H + phosphatidylserine dioctadecanoyl n C180 → CO2 + phosphatidylethanolamine dioctadecanoyl n C180  (cytoplasm)
   Genes: PFI1370c

70. phospholipase A2, EC 3.1.1.4
   H2O + phosphatidylethanolamine dioctadecanoyl n C180 → 1 Acyl sn glycero 3 phosphoethanolamine n C180 + H + octadecanoate n C180  (cytoplasm)
   Genes: PFB0410c

71. lysophospholipase, EC 3.1.1.5
   1 Acyl sn glycero 3 phosphoethanolamine n C180 + H2O → sn Glycero 3 phosphoethanolamine + H + octadecanoate n C180  (cytoplasm)
   Genes: (PF07_0005) or (PF07_0040) or (PF10_0379) or (PF14_0017) or (PF14_0737) or (PF14_0738)

72. phospholipase A2, EC 3.1.1.4
   H2O + 1 2 dioctadecanoyl sn glycerol 3 phosphate → 1 octadecanoyl sn glycerol 3 phosphate + H + octadecanoate n C180  (cytoplasm)
   Genes: PFB0410c

73. lysophospholipase, EC 3.1.1.5
   1 octadecanoyl sn glycerol 3 phosphate + H2O → Glycerol 3 phosphate + H + octadecanoate n C180  (cytoplasm)
   Genes: (PF07_0005) or (PF07_0040) or (PF10_0379) or (PF14_0017) or (PF14_0737) or (PF14_0738)

74. diacylglycerol kinase, EC 2.7.1.107
   1 2 Diacyl sn glycerol dioctadec 11 enoyl n C181 + ATP → ADP + H + 1 2 dioctadec 11 enoyl sn glycerol 3 phosphate  (cytoplasm)
   Genes: (PF14_0681) or (PFI1485c)

75. phosphatidate cytidylyltransferase, EC 2.7.7.41
   CTP + H + 1 2 dioctadec 11 enoyl sn glycerol 3 phosphate → CDP 1 2 dioctadec 11 enoylglycerol + Diphosphate  (cytoplasm)
   Genes: PF14_0097

76. CDP-diacylglycerol-serine O-phosphatidyltransferase, EC 2.7.8.8
   CDP 1 2 dioctadec 11 enoylglycerol + L_Serine → CMP + H + phosphatidylserine dioctadec 11 enoyl n C181  (cytoplasm)
   Genes: MAL13P1_335

77. Phosphatidylserine decarboxylase, EC 4.1.1.65
   H + phosphatidylserine dioctadec 11 enoyl n C181 → CO2 + phosphatidylethanolamine dioctadec 11 enoyl n C181  (cytoplasm)
   Genes: PFI1370c

78. phospholipase A2, EC 3.1.1.4
   H2O + phosphatidylethanolamine dioctadec 11 enoyl n C181 → 1 Acyl sn glycero 3 phosphoethanolamine n C181 + H + octadecenoate n C181  (cytoplasm)
   Genes: PFB0410c

79. lysophospholipase, EC 3.1.1.5
   1 Acyl sn glycero 3 phosphoethanolamine n C181 + H2O → sn Glycero 3 phosphoethanolamine + H + octadecenoate n C181  (cytoplasm)
   Genes: (PF07_0005) or (PF07_0040) or (PF10_0379) or (PF14_0017) or (PF14_0737) or (PF14_0738)

80. phospholipase A2, EC 3.1.1.4
   H2O + 1 2 dioctadec 11 enoyl sn glycerol 3 phosphate → 1 octadec 11 enoyl sn glycerol 3 phosphate + H + octadecenoate n C181  (cytoplasm)
   Genes: PFB0410c

81. lysophospholipase, EC 3.1.1.5
   1 octadec 11 enoyl sn glycerol 3 phosphate + H2O → Glycerol 3 phosphate + H + octadecenoate n C181  (cytoplasm)
   Genes: (PF07_0005) or (PF07_0040) or (PF10_0379) or (PF14_0017) or (PF14_0737) or (PF14_0738)

82. lysophospholipase, EC 3.1.1.5
   2 dodecanoyl sn glycerol 3 phosphate + H2O → Dodecanoate n C120 + Glycerol 3 phosphate + 2 H  (cytoplasm)
   Genes: (PF07_0005) or (PF07_0040) or (PF10_0379) or (PF14_0017) or (PF14_0737) or (PF14_0738)

83. lysophospholipase, EC 3.1.1.5
   2 tetradecanoyl sn glycerol 3 phosphate + H2O → Glycerol 3 phosphate + 2 H + tetradecanoate n C140  (cytoplasm)
   Genes: (PF07_0005) or (PF07_0040) or (PF10_0379) or (PF14_0017) or (PF14_0737) or (PF14_0738)

84. lysophospholipase, EC 3.1.1.5
   2 tetradec 7 enoyl sn glycerol 3 phosphate + H2O → Glycerol 3 phosphate + 2 H + tetradecenoate n C141  (cytoplasm)
   Genes: (PF07_0005) or (PF07_0040) or (PF10_0379) or (PF14_0017) or (PF14_0737) or (PF14_0738)

85. lysophospholipase, EC 3.1.1.5
   2 hexadecanoyl sn glycerol 3 phosphate + H2O → Glycerol 3 phosphate + 2 H + Hexadecanoate n C160  (cytoplasm)
   Genes: (PF07_0005) or (PF07_0040) or (PF10_0379) or (PF14_0017) or (PF14_0737) or (PF14_0738)

86. lysophospholipase, EC 3.1.1.5
   2 hexadec 9 enoyl sn glycerol 3 phosphate + H2O → Glycerol 3 phosphate + 2 H + Hexadecenoate n C161  (cytoplasm)
   Genes: (PF07_0005) or (PF07_0040) or (PF10_0379) or (PF14_0017) or (PF14_0737) or (PF14_0738)

87. lysophospholipase, EC 3.1.1.5
   2 octadecanoyl sn glycerol 3 phosphate + H2O → Glycerol 3 phosphate + 2 H + octadecanoate n C180  (cytoplasm)
   Genes: (PF07_0005) or (PF07_0040) or (PF10_0379) or (PF14_0017) or (PF14_0737) or (PF14_0738)

88. lysophospholipase, EC 3.1.1.5
   2 octadec 11 enoyl sn glycerol 3 phosphate + H2O → Glycerol 3 phosphate + 2 H + octadecenoate n C181  (cytoplasm)
   Genes: (PF07_0005) or (PF07_0040) or (PF10_0379) or (PF14_0017) or (PF14_0737) or (PF14_0738)

89. lysophospholipase, EC 3.1.1.5
   2 Acyl sn glycero 3 phosphoethanolamine n C120 + H2O → Dodecanoate n C120 + sn Glycero 3 phosphoethanolamine + H  (cytoplasm)
   Genes: (PF07_0005) or (PF07_0040) or (PF10_0379) or (PF14_0017) or (PF14_0737) or (PF14_0738)

90. lysophospholipase, EC 3.1.1.5
   2 Acyl sn glycero 3 phosphoethanolamine n C140 + H2O → sn Glycero 3 phosphoethanolamine + H + tetradecanoate n C140  (cytoplasm)
   Genes: (PF07_0005) or (PF07_0040) or (PF10_0379) or (PF14_0017) or (PF14_0737) or (PF14_0738)

91. lysophospholipase, EC 3.1.1.5
   2 Acyl sn glycero 3 phosphoethanolamine n C141 + H2O → sn Glycero 3 phosphoethanolamine + H + tetradecenoate n C141  (cytoplasm)
   Genes: (PF07_0005) or (PF07_0040) or (PF10_0379) or (PF14_0017) or (PF14_0737) or (PF14_0738)

92. lysophospholipase, EC 3.1.1.5
   2 Acyl sn glycero 3 phosphoethanolamine n C160 + H2O → sn Glycero 3 phosphoethanolamine + H + Hexadecanoate n C160  (cytoplasm)
   Genes: (PF07_0005) or (PF07_0040) or (PF10_0379) or (PF14_0017) or (PF14_0737) or (PF14_0738)

93. lysophospholipase, EC 3.1.1.5
   2 Acyl sn glycero 3 phosphoethanolamine n C161 + H2O → sn Glycero 3 phosphoethanolamine + H + Hexadecenoate n C161  (cytoplasm)
   Genes: (PF07_0005) or (PF07_0040) or (PF10_0379) or (PF14_0017) or (PF14_0737) or (PF14_0738)

94. lysophospholipase, EC 3.1.1.5
   2 Acyl sn glycero 3 phosphoethanolamine n C180 + H2O → sn Glycero 3 phosphoethanolamine + H + octadecanoate n C180  (cytoplasm)
   Genes: (PF07_0005) or (PF07_0040) or (PF10_0379) or (PF14_0017) or (PF14_0737) or (PF14_0738)

95. lysophospholipase, EC 3.1.1.5
   2 Acyl sn glycero 3 phosphoethanolamine n C181 + H2O → sn Glycero 3 phosphoethanolamine + H + octadecenoate n C181  (cytoplasm)
   Genes: (PF07_0005) or (PF07_0040) or (PF10_0379) or (PF14_0017) or (PF14_0737) or (PF14_0738)

96. lysophospholipase, EC 3.1.1.5
   2 Acyl sn glycero 3 phosphoglycerol n C120 + H2O → Dodecanoate n C120 + Glycerophosphoglycerol + H  (cytoplasm)
   Genes: (PF07_0005) or (PF07_0040) or (PF10_0379) or (PF14_0017) or (PF14_0737) or (PF14_0738)

97. Glycerophosphodiester phosphodiesterase (Glycerophosphoglycerol), EC 3.1.4.46
   Glycerophosphoglycerol + H2O → Glycerol 3 phosphate + Glycerol + H  (cytoplasm)
   Genes: PF14_0060

98. lysophospholipase, EC 3.1.1.5
   2 Acyl sn glycero 3 phosphoglycerol n C140 + H2O → Glycerophosphoglycerol + H + tetradecanoate n C140  (cytoplasm)
   Genes: (PF07_0005) or (PF07_0040) or (PF10_0379) or (PF14_0017) or (PF14_0737) or (PF14_0738)

99. lysophospholipase, EC 3.1.1.5
   2 Acyl sn glycero 3 phosphoglycerol n C141 + H2O → Glycerophosphoglycerol + H + tetradecenoate n C141  (cytoplasm)
   Genes: (PF07_0005) or (PF07_0040) or (PF10_0379) or (PF14_0017) or (PF14_0737) or (PF14_0738)

100. lysophospholipase, EC 3.1.1.5
   2 Acyl sn glycero 3 phosphoglycerol n C160 + H2O → Glycerophosphoglycerol + H + Hexadecanoate n C160  (cytoplasm)
   Genes: (PF07_0005) or (PF07_0040) or (PF10_0379) or (PF14_0017) or (PF14_0737) or (PF14_0738)

101. lysophospholipase, EC 3.1.1.5
   2 Acyl sn glycero 3 phosphoglycerol n C161 + H2O → Glycerophosphoglycerol + H + Hexadecenoate n C161  (cytoplasm)
   Genes: (PF07_0005) or (PF07_0040) or (PF10_0379) or (PF14_0017) or (PF14_0737) or (PF14_0738)

102. lysophospholipase, EC 3.1.1.5
   2 Acyl sn glycero 3 phosphoglycerol n C180 + H2O → Glycerophosphoglycerol + H + octadecanoate n C180  (cytoplasm)
   Genes: (PF07_0005) or (PF07_0040) or (PF10_0379) or (PF14_0017) or (PF14_0737) or (PF14_0738)

103. lysophospholipase, EC 3.1.1.5
   2 Acyl sn glycero 3 phosphoglycerol n C181 + H2O → Glycerophosphoglycerol + H + octadecenoate n C181  (cytoplasm)
   Genes: (PF07_0005) or (PF07_0040) or (PF10_0379) or (PF14_0017) or (PF14_0737) or (PF14_0738)

104. phospholipase C, EC 3.1.4.3
   H2O + phosphatidylinositol → diacylglycerol + H + 1D myo Inositol 1 phosphate  (cytoplasm)
   Genes: PF10_0132

105. DGAT
   LipidCoa + diacylglycerol → Coenzyme_A + triacylglycerol  (cytoplasm)

106. phospholipase A2, EC 3.1.1.4
   H2O + Phosphatidylglycerol didodecanoyl n C120 → 1 Acyl sn glycero 3 phosphoglycerol n C120 + Dodecanoate n C120 + H  (cytoplasm)
   Genes: PFB0410c

107. lysophospholipase, EC 3.1.1.5
   1 Acyl sn glycero 3 phosphoglycerol n C120 + H2O → Dodecanoate n C120 + Glycerophosphoglycerol + H  (cytoplasm)
   Genes: (PF07_0005) or (PF07_0040) or (PF10_0379) or (PF14_0017) or (PF14_0737) or (PF14_0738)

108. phospholipase A2, EC 3.1.1.4
   H2O + Phosphatidylglycerol ditetradecanoyl n C140 → 1 Acyl sn glycero 3 phosphoglycerol n C140 + H + tetradecanoate n C140  (cytoplasm)
   Genes: PFB0410c

109. lysophospholipase, EC 3.1.1.5
   1 Acyl sn glycero 3 phosphoglycerol n C140 + H2O → Glycerophosphoglycerol + H + tetradecanoate n C140  (cytoplasm)
   Genes: (PF07_0005) or (PF07_0040) or (PF10_0379) or (PF14_0017) or (PF14_0737) or (PF14_0738)

110. phospholipase A2, EC 3.1.1.4
   H2O + Phosphatidylglycerol ditetradec 7 enoyl n C141 → 1 Acyl sn glycero 3 phosphoglycerol n C141 + H + tetradecenoate n C141  (cytoplasm)
   Genes: PFB0410c

111. lysophospholipase, EC 3.1.1.5
   1 Acyl sn glycero 3 phosphoglycerol n C141 + H2O → Glycerophosphoglycerol + H + tetradecenoate n C141  (cytoplasm)
   Genes: (PF07_0005) or (PF07_0040) or (PF10_0379) or (PF14_0017) or (PF14_0737) or (PF14_0738)

112. phospholipase A2, EC 3.1.1.4
   H2O + Phosphatidylglycerol dihexadecanoyl n C160 → 1 Acyl sn glycero 3 phosphoglycerol n C160 + H + Hexadecanoate n C160  (cytoplasm)
   Genes: PFB0410c

113. lysophospholipase, EC 3.1.1.5
   1 Acyl sn glycero 3 phosphoglycerol n C160 + H2O → Glycerophosphoglycerol + H + Hexadecanoate n C160  (cytoplasm)
   Genes: (PF07_0005) or (PF07_0040) or (PF10_0379) or (PF14_0017) or (PF14_0737) or (PF14_0738)

114. phospholipase A2, EC 3.1.1.4
   H2O + Phosphatidylglycerol dihexadec 9 enoyl n C161 → 1 Acyl sn glycero 3 phosphoglycerol n C161 + H + Hexadecenoate n C161  (cytoplasm)
   Genes: PFB0410c

115. lysophospholipase, EC 3.1.1.5
   1 Acyl sn glycero 3 phosphoglycerol n C161 + H2O → Glycerophosphoglycerol + H + Hexadecenoate n C161  (cytoplasm)
   Genes: (PF07_0005) or (PF07_0040) or (PF10_0379) or (PF14_0017) or (PF14_0737) or (PF14_0738)

116. phospholipase A2, EC 3.1.1.4
   H2O + Phosphatidylglycerol dioctadecanoyl n C180 → 1 Acyl sn glycero 3 phosphoglycerol n C180 + H + octadecanoate n C180  (cytoplasm)
   Genes: PFB0410c

117. lysophospholipase, EC 3.1.1.5
   1 Acyl sn glycero 3 phosphoglycerol n C180 + H2O → Glycerophosphoglycerol + H + octadecanoate n C180  (cytoplasm)
   Genes: (PF07_0005) or (PF07_0040) or (PF10_0379) or (PF14_0017) or (PF14_0737) or (PF14_0738)

118. phospholipase A2, EC 3.1.1.4
   H2O + Phosphatidylglycerol dioctadec 11 enoyl n C181 → 1 Acyl sn glycero 3 phosphoglycerol n C181 + H + octadecenoate n C181  (cytoplasm)
   Genes: PFB0410c

119. lysophospholipase, EC 3.1.1.5
   1 Acyl sn glycero 3 phosphoglycerol n C181 + H2O → Glycerophosphoglycerol + H + octadecenoate n C181  (cytoplasm)
   Genes: (PF07_0005) or (PF07_0040) or (PF10_0379) or (PF14_0017) or (PF14_0737) or (PF14_0738)

120. lysophospholipase, EC 3.1.1.5
   2 Acyl sn glycero 3 phosphoethanolamine n C120 + Phosphatidylglycerol didodecanoyl n C120 → acyl phosphatidylglycerol n C120 + sn Glycero 3 phosphoethanolamine  (cytoplasm)
   Genes: (PF07_0005) or (PF07_0040) or (PF10_0379) or (PF14_0017) or (PF14_0737) or (PF14_0738)

121. lysophospholipase, EC 3.1.1.5
   2 Acyl sn glycero 3 phosphoethanolamine n C140 + Phosphatidylglycerol ditetradecanoyl n C140 → acyl phosphatidylglycerol n C140 + sn Glycero 3 phosphoethanolamine  (cytoplasm)
   Genes: (PF07_0005) or (PF07_0040) or (PF10_0379) or (PF14_0017) or (PF14_0737) or (PF14_0738)

122. lysophospholipase, EC 3.1.1.5
   2 Acyl sn glycero 3 phosphoethanolamine n C141 + Phosphatidylglycerol ditetradec 7 enoyl n C141 → acyl phosphatidylglycerol n C141 + sn Glycero 3 phosphoethanolamine  (cytoplasm)
   Genes: (PF07_0005) or (PF07_0040) or (PF10_0379) or (PF14_0017) or (PF14_0737) or (PF14_0738)

123. lysophospholipase, EC 3.1.1.5
   2 Acyl sn glycero 3 phosphoethanolamine n C160 + Phosphatidylglycerol dihexadecanoyl n C160 → acyl phosphatidylglycerol n C160 + sn Glycero 3 phosphoethanolamine  (cytoplasm)
   Genes: (PF07_0005) or (PF07_0040) or (PF10_0379) or (PF14_0017) or (PF14_0737) or (PF14_0738)

124. lysophospholipase, EC 3.1.1.5
   2 Acyl sn glycero 3 phosphoethanolamine n C161 + Phosphatidylglycerol dihexadec 9 enoyl n C161 → acyl phosphatidylglycerol n C161 + sn Glycero 3 phosphoethanolamine  (cytoplasm)
   Genes: (PF07_0005) or (PF07_0040) or (PF10_0379) or (PF14_0017) or (PF14_0737) or (PF14_0738)

125. lysophospholipase, EC 3.1.1.5
   2 Acyl sn glycero 3 phosphoethanolamine n C180 + Phosphatidylglycerol dioctadecanoyl n C180 → acyl phosphatidylglycerol n C180 + sn Glycero 3 phosphoethanolamine  (cytoplasm)
   Genes: (PF07_0005) or (PF07_0040) or (PF10_0379) or (PF14_0017) or (PF14_0737) or (PF14_0738)

126. lysophospholipase, EC 3.1.1.5
   2 Acyl sn glycero 3 phosphoethanolamine n C181 + Phosphatidylglycerol dioctadec 11 enoyl n C181 → acyl phosphatidylglycerol n C181 + sn Glycero 3 phosphoethanolamine  (cytoplasm)
   Genes: (PF07_0005) or (PF07_0040) or (PF10_0379) or (PF14_0017) or (PF14_0737) or (PF14_0738)

127. lysophospholipase, EC 3.1.1.5
   2 Acyl sn glycero 3 phosphoglycerol n C120 + Phosphatidylglycerol didodecanoyl n C120 → acyl phosphatidylglycerol n C120 + Glycerophosphoglycerol  (cytoplasm)
   Genes: (PF07_0005) or (PF07_0040) or (PF10_0379) or (PF14_0017) or (PF14_0737) or (PF14_0738)

128. lysophospholipase, EC 3.1.1.5
   2 Acyl sn glycero 3 phosphoglycerol n C140 + Phosphatidylglycerol ditetradecanoyl n C140 → acyl phosphatidylglycerol n C140 + Glycerophosphoglycerol  (cytoplasm)
   Genes: (PF07_0005) or (PF07_0040) or (PF10_0379) or (PF14_0017) or (PF14_0737) or (PF14_0738)

129. lysophospholipase, EC 3.1.1.5
   2 Acyl sn glycero 3 phosphoglycerol n C141 + Phosphatidylglycerol ditetradec 7 enoyl n C141 → acyl phosphatidylglycerol n C141 + Glycerophosphoglycerol  (cytoplasm)
   Genes: (PF07_0005) or (PF07_0040) or (PF10_0379) or (PF14_0017) or (PF14_0737) or (PF14_0738)

130. lysophospholipase, EC 3.1.1.5
   2 Acyl sn glycero 3 phosphoglycerol n C160 + Phosphatidylglycerol dihexadecanoyl n C160 → acyl phosphatidylglycerol n C160 + Glycerophosphoglycerol  (cytoplasm)
   Genes: (PF07_0005) or (PF07_0040) or (PF10_0379) or (PF14_0017) or (PF14_0737) or (PF14_0738)

131. lysophospholipase, EC 3.1.1.5
   2 Acyl sn glycero 3 phosphoglycerol n C161 + Phosphatidylglycerol dihexadec 9 enoyl n C161 → acyl phosphatidylglycerol n C161 + Glycerophosphoglycerol  (cytoplasm)
   Genes: (PF07_0005) or (PF07_0040) or (PF10_0379) or (PF14_0017) or (PF14_0737) or (PF14_0738)

132. lysophospholipase, EC 3.1.1.5
   2 Acyl sn glycero 3 phosphoglycerol n C180 + Phosphatidylglycerol dioctadecanoyl n C180 → acyl phosphatidylglycerol n C180 + Glycerophosphoglycerol  (cytoplasm)
   Genes: (PF07_0005) or (PF07_0040) or (PF10_0379) or (PF14_0017) or (PF14_0737) or (PF14_0738)

133. FACOAL100t2pp[ap], EC 6.2.1.3
   ATP + Coenzyme_A + Decanoate n C100 → AMP + Decanoyl CoA n C100CoA + Diphosphate  (apicoplast)
   Genes: (MAL13P1_485) or (PF07_0129) or (PF14_0751) or (PF14_0761) or (PFB0685c) or (PFB0695c) or (PFC0050c) or (PFD0085c) or (PFE1250w) or (PFF0945c) or (PFL1880w) or (PFL2570w) or (PFL0035c)

134. FACOAL120t2pp[ap], EC 6.2.1.3
   ATP + Coenzyme_A + Dodecanoate n C120 → AMP + Dodecanoyl CoA n C120CoA + Diphosphate  (apicoplast)
   Genes: (MAL13P1_485) or (PF07_0129) or (PF14_0751) or (PF14_0761) or (PFB0685c) or (PFB0695c) or (PFC0050c) or (PFD0085c) or (PFE1250w) or (PFF0945c) or (PFL1880w) or (PFL2570w) or (PFL0035c)

135. FACOAL140t2pp[ap], EC 6.2.1.3
   ATP + Coenzyme_A + tetradecanoate n C140 → AMP + Diphosphate + Tetradecanoyl CoA n C140CoA  (apicoplast)
   Genes: (MAL13P1_485) or (PF07_0129) or (PF14_0751) or (PF14_0761) or (PFB0685c) or (PFB0695c) or (PFC0050c) or (PFD0085c) or (PFE1250w) or (PFF0945c) or (PFL1880w) or (PFL2570w) or (PFL0035c)

136. FACOAL141t2pp[ap], EC 6.2.1.3
   ATP + Coenzyme_A + tetradecenoate n C141 → AMP + Diphosphate + Tetradecenoyl CoA n C141CoA  (apicoplast)
   Genes: (MAL13P1_485) or (PF07_0129) or (PF14_0751) or (PF14_0761) or (PFB0685c) or (PFB0695c) or (PFC0050c) or (PFD0085c) or (PFE1250w) or (PFF0945c) or (PFL1880w) or (PFL2570w) or (PFL0035c)

137. FACOAL160t2pp[ap], EC 6.2.1.3
   ATP + Coenzyme_A + Hexadecanoate n C160 → AMP + Palmitoyl CoA n C160CoA + Diphosphate  (apicoplast)
   Genes: (MAL13P1_485) or (PF07_0129) or (PF14_0751) or (PF14_0761) or (PFB0685c) or (PFB0695c) or (PFC0050c) or (PFD0085c) or (PFE1250w) or (PFF0945c) or (PFL1880w) or (PFL2570w) or (PFL0035c)

138. FACOAL161t2pp[ap], EC 6.2.1.3
   ATP + Coenzyme_A + Hexadecenoate n C161 → AMP + Hexadecenoyl CoA n C161CoA + Diphosphate  (apicoplast)
   Genes: (MAL13P1_485) or (PF07_0129) or (PF14_0751) or (PF14_0761) or (PFB0685c) or (PFB0695c) or (PFC0050c) or (PFD0085c) or (PFE1250w) or (PFF0945c) or (PFL1880w) or (PFL2570w) or (PFL0035c)

139. FACOAL180t2pp[ap], EC 6.2.1.3
   ATP + Coenzyme_A + octadecanoate n C180 → AMP + Diphosphate + Stearoyl CoA n C180CoA  (apicoplast)
   Genes: (MAL13P1_485) or (PF07_0129) or (PF14_0751) or (PF14_0761) or (PFB0685c) or (PFB0695c) or (PFC0050c) or (PFD0085c) or (PFE1250w) or (PFF0945c) or (PFL1880w) or (PFL2570w) or (PFL0035c)

140. FACOAL181t2pp[ap], EC 6.2.1.3
   ATP + Coenzyme_A + octadecenoate n C181 → AMP + Octadecenoyl CoA n C181CoA + Diphosphate  (apicoplast)
   Genes: (MAL13P1_485) or (PF07_0129) or (PF14_0751) or (PF14_0761) or (PFB0685c) or (PFB0695c) or (PFC0050c) or (PFD0085c) or (PFE1250w) or (PFF0945c) or (PFL1880w) or (PFL2570w) or (PFL0035c)

141. FACOAL60t2pp[ap], EC 6.2.1.3
   ATP + Coenzyme_A + Hexanoate n C60 → AMP + Hexanoyl CoA n C60CoA + Diphosphate  (apicoplast)
   Genes: (MAL13P1_485) or (PF07_0129) or (PF14_0751) or (PF14_0761) or (PFB0685c) or (PFB0695c) or (PFC0050c) or (PFD0085c) or (PFE1250w) or (PFF0945c) or (PFL1880w) or (PFL2570w) or (PFL0035c)

142. FACOAL80t2pp[ap], EC 6.2.1.3
   ATP + Coenzyme_A + octanoate n C80 → AMP + Octanoyl CoA n C80CoA + Diphosphate  (apicoplast)
   Genes: (MAL13P1_485) or (PF07_0129) or (PF14_0751) or (PF14_0761) or (PFB0685c) or (PFB0695c) or (PFC0050c) or (PFD0085c) or (PFE1250w) or (PFF0945c) or (PFL1880w) or (PFL2570w) or (PFL0035c)

143. Glycerophosphodiester phosphodiesterase (Glycerophosphocholine), EC 3.1.4.46
   sn Glycero 3 phosphocholine + H2O → Choline + Glycerol 3 phosphate + H  (cytoplasm)
   Genes: PF14_0060

144. Glycerophosphodiester phosphodiesterase (Glycerophosphoserine), EC 3.1.4.46
   Glycerophosphoserine + H2O → Glycerol 3 phosphate + H + L_Serine  (cytoplasm)
   Genes: PF14_0060

145. Glycerophosphodiester phosphodiesterase (Glycerophosphoinositol), EC 3.1.4.46
   sn Glycero 3 phospho 1 inositol + H2O → Glycerol 3 phosphate + H + myo_Inositol  (cytoplasm)
   Genes: PF14_0060

Genes: PF14_0421, PF13_0100, PFL0620c, PF14_0681, PFI1485c, PF14_0097, PF11_0257, PF13_0253, PFI1370c, MAL13P1_335, PF07_0005, PF07_0040, PF10_0379, PF14_0017, PF14_0737, PF14_0738, PF10_0132, PFB0410c, PFF1375c, MAL8P1_58, MAL13P1_485, PF07_0129, PF14_0751, PF14_0761, PFB0685c, PFB0695c, PFC0050c, PFD0085c, PFE1250w, PFF0945c, PFL1880w, PFL2570w, PFL0035c, PF14_0060